One subsystem of Gut microbiome atlas model msp_0115c, a genome-scale metabolic model of Lachnoclostridium phytofermentans 2 (metagenomic species pangenome msp_0115c): 15 reactions.
The model file names no subsystems; reactions are grouped by the subsystem or pathway that their identifiers have in BiGG, VMH, KEGG or MetaCyc, so a group may be only a fragment of its pathway.

reaction | equation | compartment | EC | gene rule | PMID
ATP:D-ribose 5-phosphotransferase | ATP + D-Ribose -> ADP + ribose-5-phosphate | cytosol | 2.7.1.15 | - | -
ATP:D-ribose-5-phosphate pyrophosphotransferase | ATP + ribose-5-phosphate -> AMP + PRPP | cytosol | 2.7.6.1 | - | -
D-Ribose-5-phosphate ketol-isomerase | ribose-5-phosphate <-> D-Ribulose5-phosphate | cytosol | 5.3.1.6 | - | -
D-Ribulose-5-phosphate 3-epimerase | D-Ribulose5-phosphate <-> D-Xylulose5-phosphate | cytosol | 5.1.3.1 | - | -
D-Ribose 1,5-phosphomutase | Ribose 1-phosphate <-> ribose-5-phosphate | cytosol | 5.4.2.2, 5.4.2.7 | - | -
ATP:2-dehydro-3-deoxy-D-gluconate 6-phosphotransferase | ATP + 2-keto-3-deoxygluconate -> ADP + 2-Keto-3-deoxy-6-phosphogluconate | cytosol | 2.7.1.45 | - | -
2-dehydro-3-deoxy-D-gluconate-6-phosphate | 2-Keto-3-deoxy-6-phosphogluconate <-> Pyruvate + Glyceraldehyde3-phosphate | cytosol | 4.1.2.14 | - | -
2-Deoxy-D-ribose-5-phosphate acetaldehyde-lyase | deoxyribose-5-phosphate <-> Acetaldehyde + Glyceraldehyde3-phosphate | cytosol | 4.1.2.4 | - | -
Sedoheptulose-7-phosphate:D-glyceraldehyde-3-phosphate | Glyceraldehyde3-phosphate + Sedoheptulose7-phosphate -> ribose-5-phosphate + D-Xylulose5-phosphate | cytosol | 2.2.1.1 | - | -
Sedoheptulose-7-phosphate:D-glyceraldehyde-3-phosphate | Glyceraldehyde3-phosphate + Sedoheptulose7-phosphate <-> D-fructose-6-phosphate + D-Erythrose4-phosphate | cytosol | 2.2.1.2 | - | -
6-Phospho-D-glucono-1,5-lactone lactonohydrolase | H2O + 6-phospho-D-glucono-1-5-lactone -> H+ + 6-Phospho-D-gluconate | cytosol | 3.1.1.31 | - | -
2-Deoxy-D-ribose 1-phosphate 1,5-phosphomutase | deoxyribose-1-phosphate <-> deoxyribose-5-phosphate | cytosol | 5.4.2.7 | - | -
Deoxyribokinase | ADP + deoxyribose-5-phosphate <-> ATP + Thyminose | cytosol | 2.7.1.15 | - | -
D-glucose:ubiquinone oxidoreductase | D-Glucose + Q -> Gluconolactone + QH2 | cytosol | 1.1.5.2 | - | -
glycerate kinase | ATP + Glycerate -> ADP + 2-Phospho-D-glycerate | cytosol | 2.7.1.31 | - | -

Subsystem: Pentose phosphate pathway